Lysine degradation in Frondihabitans sp. Leaf304
Subsystem of Frondihabitans sp. Leaf304 (dtriadis/ModelSEEDpy), a genome-scale metabolic model of Frondihabitans sp. Leaf304. It holds 3 reactions.
The model file names no subsystems; reactions are grouped by the subsystem or pathway that their identifiers have in BiGG, VMH, KEGG or MetaCyc, so a group may be only a fragment of its pathway.

1. 6-Amino-2-oxohexanoate cyclation (rxn02916_c0)
   2-Oxo-6-aminocaproate → H2O + H+ + delta1-Piperideine-2-carboxylate  (cytosol)

2. N6-(L-1,3-Dicarboxypropyl)-L-lysine:NADP+ oxidoreductase (L-lysine-forming) (rxn00511_c0), EC 1.5.1.8
   NADPH + 2-Oxoglutarate + L-Lysine + H+ → Saccharopine + H2O + NADP  (cytosol)

3. L-2-Aminoadipate-6-semialdehyde:NAD+ 6-oxidoreductase (rxn02226_c0), EC 1.2.1.31
   H2O + NAD + 2-Aminoadipate 6-semialdehyde → NADH + 2 H+ + L-2-Aminoadipate  (cytosol)